One subsystem of Odoribacter_splanchnicus_1651_6_DSM_20712 (opencobra/cobratoolbox), a genome-scale metabolic model of Odoribacter splanchnicus: 9 reactions and 14 genes.

- H2O + NAD+ + L-alanine ⇌ H+ + NADH + Ammonium + pyruvate in the cytosol. Alanine dehydrogenase (EC 1.4.1.1), encoded by 709991.5.peg.807.
- L-alanine ⇌ D-alanine in the cytosol. alanine racemase (EC 5.1.1.1), encoded by 709991.5.peg.3525.
- ATP + 2 D-alanine → H+ + phosphate + ADP + D-Alanyl-D-alanine in the cytosol. D-alanine--D-alanine ligase (EC 6.3.2.4), encoded by 709991.5.peg.3505.
- N(omega)-(L-Arginino)succinate ⇌ Fumarate + L-argininium(1+) in the cytosol. argininosuccinate lyase (EC 4.3.2.1), encoded by 709991.5.peg.2990 or 709991.5.peg.951.
- ATP + L-aspartate(1-) + L-citrulline ⇌ H+ + AMP + Diphosphate + N(omega)-(L-Arginino)succinate in the cytosol. argininosuccinate synthase, reversible, encoded by 709991.5.peg.2985.
- Ammonium + ATP + L-aspartate(1-) → H+ + AMP + Diphosphate + L-asparagine in the cytosol. asparagine synthetase (EC 6.3.1.1, 6.3.5.4), encoded by 709991.5.peg.2307.
- H2O + L-asparagine → Ammonium + L-aspartate(1-) in the cytosol. L-Asparagine amidohydrolase Alanine and aspartate metabolism / Cyanoamino acid metabolism / Nitrogen metabolism EC:3.5.1.1 EC:3.5.1.38, encoded by 709991.5.peg.3005 or 709991.5.peg.682.
- L-aspartate(1-) → Ammonium + Fumarate in the cytosol. L-aspartase (EC 4.3.1.1), encoded by 709991.5.peg.2091.
- 2-Oxoglutarate + L-aspartate(1-) ⇌ L-glutamate(1-) + Oxaloacetate in the cytosol. aspartate transaminase (EC 2.6.1.1), encoded by 709991.5.peg.2886 or 709991.5.peg.2899 or 709991.5.peg.3414 or 709991.5.peg.3501.

Subsystem: Alanine and aspartate metabolism